One subsystem of SRR9205964.asm1 (Gibbons-Lab/2021_microbiome_course_data), a genome-scale metabolic model of an organism or community that the file does not name: 5 reactions and 5 genes.
The model file names no subsystems; reactions are grouped by the subsystem or pathway that their identifiers have in BiGG, VMH, KEGG or MetaCyc, so a group may be only a fragment of its pathway.

reaction | equation | compartment | EC | gene rule | PMID
Fatty acid  CoA ligase  hexadecanoate | ATP + Coenzyme A + Hexadecanoate (n-C16:0) -> AMP + Palmitoyl-CoA (n-C16:0CoA) + Diphosphate | cytosol | 6.2.1.3 | k141_34_31 or k141_48_209 or k141_56_73 or k141_66_32 or k141_6_93 | -
Fatty acid  CoA ligase  hexadecenoate | ATP + Coenzyme A + Hexadecenoate (n-C16:1) -> AMP + Hexadecenoyl-CoA (n-C16:1CoA) + Diphosphate | cytosol | - | k141_34_31 or k141_48_209 or k141_56_73 or k141_66_32 or k141_6_93 | -
Fatty acid  CoA ligase  octadecanoate | ATP + Coenzyme A + Octadecanoate (n-C18:0) -> AMP + Diphosphate + Stearoyl-CoA (n-C18:0CoA) | cytosol | 6.2.1.3 | k141_34_31 or k141_48_209 or k141_56_73 or k141_66_32 | -
Fatty acid  CoA ligase  octadecenoate | ATP + Coenzyme A + Octadecenoate (n-C18:1) -> AMP + Octadecenoyl-CoA (n-C18:1CoA) + Diphosphate | cytosol | - | k141_34_31 or k141_48_209 or k141_56_73 or k141_66_32 or k141_6_93 | -
Fatty-acid--CoA ligase (octanoate) | ATP + Coenzyme A + Octanoate (n-C8:0) -> AMP + Octanoyl-CoA (n-C8:0CoA) + Diphosphate | cytosol | 6.2.1.3 | k141_34_31 or k141_48_209 or k141_56_73 | -

Subsystem: Fatty acid activation